Fatty acid biosynthesis - Capnocytophaga sp. oral taxon 902
KEGG pathway capo00061
Organism: Capnocytophaga sp. oral taxon 902 (Prokaryotes > Bacteria > Bacteroidota > Capnocytophaga)
Derived from the reference map by orthology, which does not show that the pathway is active here.
Class: Metabolism > Lipid metabolism

Fatty acid biosynthesis, elongation (module M00083, complete in this genome):
Step 1: Acetyl-[acyl-carrier protein] + Malonyl-[acyl-carrier protein] => Acetoacetyl-[acp]. Acetyl-[acyl-carrier protein] + Malonyl-[acyl-carrier protein] <=> Acetoacetyl-[acp] + CO2 + Acyl-carrier protein (R04355, EC 2.3.1.179, 2.3.1.41). Catalysed by 3-oxoacyl-[acyl-carrier-protein] synthase I: HW278_04970, HW278_05000, HW278_06115; 3-oxoacyl-[acyl-carrier-protein] synthase II: fabF (HW278_08605).
Step 2: Acetoacetyl-[acp] <=> (3R)-3-Hydroxybutanoyl-[acyl-carrier protein]. (3R)-3-Hydroxybutanoyl-[acyl-carrier protein] + NADP+ <=> Acetoacetyl-[acp] + NADPH + H+ (R04533, EC 1.1.1.100). Catalysed by 3-oxoacyl-[acyl-carrier protein] reductase: fabG (HW278_06855), fabG (HW278_09660).
Step 3: (3R)-3-Hydroxybutanoyl-[acyl-carrier protein] <=> But-2-enoyl-[acyl-carrier protein]. (3R)-3-Hydroxybutanoyl-[acyl-carrier protein] <=> But-2-enoyl-[acyl-carrier protein] + H2O (R04428, EC 4.2.1.59). Catalysed by 3-hydroxyacyl-[acyl-carrier-protein] dehydratase: HW278_11175.
Step 4: But-2-enoyl-[acyl-carrier protein] <=> Butyryl-[acp]. Butyryl-[acp] + NAD+ <=> But-2-enoyl-[acyl-carrier protein] + NADH + H+ (R04429, EC 1.3.1.9). Catalysed by enoyl-[acyl-carrier protein] reductase I: HW278_09615; enoyl-[acyl-carrier protein] reductase II: HW278_01595. Alternatively: Butyryl-[acp] + NADP+ <=> But-2-enoyl-[acyl-carrier protein] + NADPH + H+ (R04430, EC 1.3.1.10). Catalysed by enoyl-[acyl-carrier protein] reductase I: HW278_09615.
Step 5: Butyryl-[acp] + Malonyl-[acyl-carrier protein] => 3-Oxohexanoyl-[acp]. Butyryl-[acp] + Malonyl-[acyl-carrier protein] <=> 3-Oxohexanoyl-[acp] + CO2 + Acyl-carrier protein (R04952, EC 2.3.1.179, 2.3.1.41). Catalysed by 3-oxoacyl-[acyl-carrier-protein] synthase I: HW278_04970, HW278_05000, HW278_06115; 3-oxoacyl-[acyl-carrier-protein] synthase II: fabF.
Step 6: 3-Oxohexanoyl-[acp] <=> (3R)-3-Hydroxyhexanoyl-[acyl-carrier protein]. (3R)-3-Hydroxyhexanoyl-[acyl-carrier protein] + NADP+ <=> 3-Oxohexanoyl-[acp] + NADPH + H+ (R04953, EC 1.1.1.100). Catalysed by 3-oxoacyl-[acyl-carrier protein] reductase: fabG.
Step 7: (3R)-3-Hydroxyhexanoyl-[acyl-carrier protein] <=> trans-Hex-2-enoyl-[acp]. (3R)-3-Hydroxyhexanoyl-[acyl-carrier protein] <=> trans-Hex-2-enoyl-[acp] + H2O (R04954, EC 4.2.1.59). Catalysed by 3-hydroxyacyl-[acyl-carrier-protein] dehydratase: HW278_11175.
Step 8: trans-Hex-2-enoyl-[acp] <=> Hexanoyl-[acp]. Hexanoyl-[acp] + NAD+ <=> trans-Hex-2-enoyl-[acp] + NADH + H+ (R04955, EC 1.3.1.9). Catalysed by enoyl-[acyl-carrier protein] reductase I: HW278_09615; enoyl-[acyl-carrier protein] reductase II: HW278_01595. Alternatively: Hexanoyl-[acp] + NADP+ <=> trans-Hex-2-enoyl-[acp] + NADPH + H+ (R04956, EC 1.3.1.10). Catalysed by enoyl-[acyl-carrier protein] reductase I: HW278_09615.
Step 9: Hexanoyl-[acp] + Malonyl-[acyl-carrier protein] => 3-Oxooctanoyl-[acp]. Hexanoyl-[acp] + Malonyl-[acyl-carrier protein] <=> 3-Oxooctanoyl-[acp] + CO2 + Acyl-carrier protein (R04957, EC 2.3.1.179, 2.3.1.41). Catalysed by 3-oxoacyl-[acyl-carrier-protein] synthase I: HW278_04970, HW278_05000, HW278_06115; 3-oxoacyl-[acyl-carrier-protein] synthase II: fabF.
Step 10: 3-Oxooctanoyl-[acp] <=> (3R)-3-Hydroxyoctanoyl-[acyl-carrier protein]. (3R)-3-Hydroxyoctanoyl-[acyl-carrier protein] + NADP+ <=> 3-Oxooctanoyl-[acp] + NADPH + H+ (R04536, EC 1.1.1.100). Catalysed by 3-oxoacyl-[acyl-carrier protein] reductase: fabG.
Step 11: (3R)-3-Hydroxyoctanoyl-[acyl-carrier protein] <=> trans-Oct-2-enoyl-[acp]. (3R)-3-Hydroxyoctanoyl-[acyl-carrier protein] <=> trans-Oct-2-enoyl-[acp] + H2O (R04537, EC 4.2.1.59). Catalysed by 3-hydroxyacyl-[acyl-carrier-protein] dehydratase: HW278_11175.
Step 12: trans-Oct-2-enoyl-[acp] <=> Octanoyl-[acp]. Octanoyl-[acp] + NAD+ <=> trans-Oct-2-enoyl-[acp] + NADH + H+ (R04958, EC 1.3.1.9). Catalysed by enoyl-[acyl-carrier protein] reductase I: HW278_09615; enoyl-[acyl-carrier protein] reductase II: HW278_01595. Alternatively: Octanoyl-[acp] + NADP+ <=> trans-Oct-2-enoyl-[acp] + NADPH + H+ (R04959, EC 1.3.1.10). Catalysed by enoyl-[acyl-carrier protein] reductase I: HW278_09615.
Step 13: Octanoyl-[acp] + Malonyl-[acyl-carrier protein] => 3-Oxodecanoyl-[acp]. Octanoyl-[acp] + Malonyl-[acyl-carrier protein] <=> 3-Oxodecanoyl-[acp] + CO2 + Acyl-carrier protein (R04960, EC 2.3.1.179, 2.3.1.41). Catalysed by 3-oxoacyl-[acyl-carrier-protein] synthase I: HW278_04970, HW278_05000, HW278_06115; 3-oxoacyl-[acyl-carrier-protein] synthase II: fabF.
Step 14: 3-Oxodecanoyl-[acp] <=> (3R)-3-Hydroxydecanoyl-[acyl-carrier protein]. (3R)-3-Hydroxydecanoyl-[acyl-carrier protein] + NADP+ <=> 3-Oxodecanoyl-[acp] + NADPH (R04534, EC 1.1.1.100). Catalysed by 3-oxoacyl-[acyl-carrier protein] reductase: fabG.
Step 15: (3R)-3-Hydroxydecanoyl-[acyl-carrier protein] <=> trans-Dec-2-enoyl-[acp]. (3R)-3-Hydroxydecanoyl-[acyl-carrier protein] <=> trans-Dec-2-enoyl-[acp] + H2O (R04535, EC 4.2.1.59). Catalysed by 3-hydroxyacyl-[acyl-carrier-protein] dehydratase: HW278_11175.
Step 16: trans-Dec-2-enoyl-[acp] <=> Decanoyl-[acp]. Decanoyl-[acp] + NAD+ <=> trans-Dec-2-enoyl-[acp] + NADH + H+ (R04961, EC 1.3.1.9). Catalysed by enoyl-[acyl-carrier protein] reductase I: HW278_09615; enoyl-[acyl-carrier protein] reductase II: HW278_01595. Alternatively: Decanoyl-[acp] + NADP+ <=> trans-Dec-2-enoyl-[acp] + NADPH + H+ (R04962, EC 1.3.1.10). Catalysed by enoyl-[acyl-carrier protein] reductase I: HW278_09615.
Step 17: Decanoyl-[acp] + Malonyl-[acyl-carrier protein] => 3-Oxododecanoyl-[acp]. Decanoyl-[acp] + Malonyl-[acyl-carrier protein] <=> 3-Oxododecanoyl-[acp] + CO2 + Acyl-carrier protein (R04963, EC 2.3.1.179, 2.3.1.41). Catalysed by 3-oxoacyl-[acyl-carrier-protein] synthase I: HW278_04970, HW278_05000, HW278_06115; 3-oxoacyl-[acyl-carrier-protein] synthase II: fabF.
Step 18: 3-Oxododecanoyl-[acp] <=> (3R)-3-Hydroxydodecanoyl-[acyl-carrier protein]. (3R)-3-Hydroxydodecanoyl-[acyl-carrier protein] + NADP+ <=> 3-Oxododecanoyl-[acp] + NADPH + H+ (R04964, EC 1.1.1.100). Catalysed by 3-oxoacyl-[acyl-carrier protein] reductase: fabG.
Step 19: (3R)-3-Hydroxydodecanoyl-[acyl-carrier protein] <=> trans-Dodec-2-enoyl-[acp]. (3R)-3-Hydroxydodecanoyl-[acyl-carrier protein] <=> trans-Dodec-2-enoyl-[acp] + H2O (R04965, EC 4.2.1.59). Catalysed by 3-hydroxyacyl-[acyl-carrier-protein] dehydratase: HW278_11175.
Step 20: trans-Dodec-2-enoyl-[acp] <=> Dodecanoyl-[acyl-carrier protein]. Dodecanoyl-[acyl-carrier protein] + NAD+ <=> trans-Dodec-2-enoyl-[acp] + NADH + H+ (R04724, EC 1.3.1.9). Catalysed by enoyl-[acyl-carrier protein] reductase I: HW278_09615; enoyl-[acyl-carrier protein] reductase II: HW278_01595. Alternatively: Dodecanoyl-[acyl-carrier protein] + NADP+ <=> trans-Dodec-2-enoyl-[acp] + NADPH + H+ (R04725, EC 1.3.1.10). Catalysed by enoyl-[acyl-carrier protein] reductase I: HW278_09615.
Step 21: Dodecanoyl-[acyl-carrier protein] + Malonyl-[acyl-carrier protein] => 3-Oxotetradecanoyl-[acp]. Dodecanoyl-[acyl-carrier protein] + Malonyl-[acyl-carrier protein] <=> 3-Oxotetradecanoyl-[acp] + CO2 + Acyl-carrier protein (R04726, EC 2.3.1.179, 2.3.1.41). Catalysed by 3-oxoacyl-[acyl-carrier-protein] synthase I: HW278_04970, HW278_05000, HW278_06115; 3-oxoacyl-[acyl-carrier-protein] synthase II: fabF.
Step 22: 3-Oxotetradecanoyl-[acp] <=> (3R)-3-Hydroxytetradecanoyl-[acyl-carrier protein]. (3R)-3-Hydroxytetradecanoyl-[acyl-carrier protein] + NADP+ <=> 3-Oxotetradecanoyl-[acp] + NADPH + H+ (R04566, EC 1.1.1.100). Catalysed by 3-oxoacyl-[acyl-carrier protein] reductase: fabG.
Step 23: (3R)-3-Hydroxytetradecanoyl-[acyl-carrier protein] <=> trans-Tetradec-2-enoyl-[acp]. (3R)-3-Hydroxytetradecanoyl-[acyl-carrier protein] <=> trans-Tetradec-2-enoyl-[acp] + H2O (R04568, EC 4.2.1.59). Catalysed by 3-hydroxyacyl-[acyl-carrier-protein] dehydratase: HW278_11175.
Step 24: trans-Tetradec-2-enoyl-[acp] <=> Tetradecanoyl-[acp]. Tetradecanoyl-[acp] + NAD+ <=> trans-Tetradec-2-enoyl-[acp] + NADH + H+ (R04966, EC 1.3.1.9). Catalysed by enoyl-[acyl-carrier protein] reductase I: HW278_09615; enoyl-[acyl-carrier protein] reductase II: HW278_01595. Alternatively: Tetradecanoyl-[acp] + NADP+ <=> trans-Tetradec-2-enoyl-[acp] + NADPH + H+ (R04967, EC 1.3.1.10). Catalysed by enoyl-[acyl-carrier protein] reductase I: HW278_09615.
Step 25: Tetradecanoyl-[acp] + Malonyl-[acyl-carrier protein] => 3-Oxohexadecanoyl-[acp]. Tetradecanoyl-[acp] + Malonyl-[acyl-carrier protein] <=> 3-Oxohexadecanoyl-[acp] + CO2 + Acyl-carrier protein (R04968, EC 2.3.1.179, 2.3.1.41). Catalysed by 3-oxoacyl-[acyl-carrier-protein] synthase I: HW278_04970, HW278_05000, HW278_06115; 3-oxoacyl-[acyl-carrier-protein] synthase II: fabF.
Step 26: 3-Oxohexadecanoyl-[acp] <=> (3R)-3-Hydroxypalmitoyl-[acyl-carrier protein]. (3R)-3-Hydroxypalmitoyl-[acyl-carrier protein] + NADP+ <=> 3-Oxohexadecanoyl-[acp] + NADPH + H+ (R04543, EC 1.1.1.100). Catalysed by 3-oxoacyl-[acyl-carrier protein] reductase: fabG.
Step 27: (3R)-3-Hydroxypalmitoyl-[acyl-carrier protein] <=> trans-Hexadec-2-enoyl-[acp]. (3R)-3-Hydroxypalmitoyl-[acyl-carrier protein] <=> trans-Hexadec-2-enoyl-[acp] + H2O (R04544, EC 4.2.1.59). Catalysed by 3-hydroxyacyl-[acyl-carrier-protein] dehydratase: HW278_11175.
Step 28: trans-Hexadec-2-enoyl-[acp] <=> Hexadecanoyl-[acp]. Hexadecanoyl-[acp] + NAD+ <=> trans-Hexadec-2-enoyl-[acp] + NADH + H+ (R04969, EC 1.3.1.9). Catalysed by enoyl-[acyl-carrier protein] reductase I: HW278_09615; enoyl-[acyl-carrier protein] reductase II: HW278_01595. Alternatively: Hexadecanoyl-[acp] + NADP+ <=> trans-Hexadec-2-enoyl-[acp] + NADPH + H+ (R04970, EC 1.3.1.10). Catalysed by enoyl-[acyl-carrier protein] reductase I: HW278_09615.

Fatty acid biosynthesis, initiation (module M00082, complete in this genome):
Step 1: Acetyl-CoA <=> Malonyl-CoA. ATP + Acetyl-CoA + HCO3- <=> ADP + Orthophosphate + Malonyl-CoA (R00742, EC 6.4.1.2). Catalysed by acetyl-CoA carboxylase, biotin carboxylase subunit: accC (HW278_01275); acetyl-CoA carboxylase carboxyl transferase subunit alpha: HW278_02230; acetyl-CoA carboxylase carboxyl transferase subunit beta: HW278_03810; acetyl-CoA carboxylase biotin carboxyl carrier protein: accB (HW278_01280).
Step 2: Malonyl-CoA => Malonyl-[acyl-carrier protein]. Malonyl-CoA + Acyl-carrier protein <=> CoA + Malonyl-[acyl-carrier protein] (R01626, EC 2.3.1.39). Catalysed by [acyl-carrier-protein] S-malonyltransferase: fabD (HW278_09640).
Step 3: From the substrate of step 1: Acetyl-CoA => Acetyl-[acyl-carrier protein]. Reaction R01624. No gene is listed for this step.
Step 4: Acetyl-[acyl-carrier protein] + Malonyl-[acyl-carrier protein] => Acetoacetyl-[acp]. Reaction R04355 (HW278_04970, HW278_05000, HW278_06115, fabF), as in step 1 of module M00083.
  Alternative to steps 3-4: Acetyl-CoA + Malonyl-[acyl-carrier protein] => Acetoacetyl-[acp]. Acetyl-CoA + Malonyl-[acyl-carrier protein] <=> Acetoacetyl-[acp] + CoA + CO2 (R10707, EC 2.3.1.180). Catalysed by 3-oxoacyl-[acyl-carrier-protein] synthase III: HW278_01285, HW278_03590, HW278_04005.

Further reactions:
  Hexadecanoic acid => Palmitoyl-CoA. ATP + Hexadecanoic acid + CoA <=> AMP + Palmitoyl-CoA + Diphosphate (R01280, EC 6.2.1.3). Catalysed by long-chain-fatty-acid---CoA ligase: HW278_08985, HW278_09800.
  Acyl-[acyl-carrier protein] + Malonyl-[acyl-carrier protein] => 3-Oxoacyl-[acyl-carrier protein]. Acyl-[acyl-carrier protein] + Malonyl-[acyl-carrier protein] <=> 3-Oxoacyl-[acyl-carrier protein] + CO2 + Acyl-carrier protein (R02768, EC 2.3.1.179, 2.3.1.41). Catalysed by 3-oxoacyl-[acyl-carrier-protein] synthase I: HW278_04970, HW278_05000, HW278_06115; 3-oxoacyl-[acyl-carrier-protein] synthase II: fabF.
  3-Oxoacyl-[acyl-carrier protein] <=> (3R)-3-Hydroxyacyl-[acyl-carrier protein]. (3R)-3-Hydroxyacyl-[acyl-carrier protein] + NADP+ <=> 3-Oxoacyl-[acyl-carrier protein] + NADPH + H+ (R02767, EC 1.1.1.100). Catalysed by 3-oxoacyl-[acyl-carrier protein] reductase: fabG.
  (3R)-3-Hydroxyacyl-[acyl-carrier protein] <=> trans-2,3-Dehydroacyl-[acyl-carrier protein]. (3R)-3-Hydroxyacyl-[acyl-carrier protein] <=> trans-2,3-Dehydroacyl-[acyl-carrier protein] + H2O (R10208, EC 4.2.1.59). Catalysed by 3-hydroxyacyl-[acyl-carrier-protein] dehydratase: HW278_11175.
  trans-2,3-Dehydroacyl-[acyl-carrier protein] <=> Acyl-[acyl-carrier protein]. Acyl-[acyl-carrier protein] + NAD+ <=> trans-2,3-Dehydroacyl-[acyl-carrier protein] + NADH + H+ (R01403, EC 1.3.1.9). Catalysed by enoyl-[acyl-carrier protein] reductase I: HW278_09615; enoyl-[acyl-carrier protein] reductase II: HW278_01595.
  trans-2,3-Dehydroacyl-[acyl-carrier protein] <=> Acyl-[acyl-carrier protein]. Acyl-[acyl-carrier protein] + NADP+ <=> trans-2,3-Dehydroacyl-[acyl-carrier protein] + NADPH + H+ (R01404, EC 1.3.1.10). Catalysed by enoyl-[acyl-carrier protein] reductase I: HW278_09615.
  Hexadecanoyl-[acp] + Malonyl-[acyl-carrier protein] => 3-Oxostearoyl-[acp]. Hexadecanoyl-[acp] + Malonyl-[acyl-carrier protein] <=> 3-Oxostearoyl-[acp] + Acyl-carrier protein + CO2 (R07762, EC 2.3.1.179, 2.3.1.41). Catalysed by 3-oxoacyl-[acyl-carrier-protein] synthase I: HW278_04970, HW278_05000, HW278_06115; 3-oxoacyl-[acyl-carrier-protein] synthase II: fabF.
  3-Oxostearoyl-[acp] <=> (3R)-3-Hydroxyoctadecanoyl-[acyl-carrier protein]. 3-Oxostearoyl-[acp] + NADPH + H+ <=> (3R)-3-Hydroxyoctadecanoyl-[acyl-carrier protein] + NADP+ (R07763, EC 1.1.1.100). Catalysed by 3-oxoacyl-[acyl-carrier protein] reductase: fabG.
  (3R)-3-Hydroxyoctadecanoyl-[acyl-carrier protein] <=> (2E)-Octadecenoyl-[acp]. (3R)-3-Hydroxyoctadecanoyl-[acyl-carrier protein] <=> (2E)-Octadecenoyl-[acp] + H2O (R07764, EC 2.3.1.-, 4.2.1.-). Catalysed by 3-hydroxyacyl-[acyl-carrier-protein] dehydratase: HW278_11175.
  (2E)-Octadecenoyl-[acp] <=> Octadecanoyl-[acyl-carrier protein]. (2E)-Octadecenoyl-[acp] + NADH + H+ <=> Octadecanoyl-[acyl-carrier protein] + NAD+ (R07765, EC 1.3.1.9). Catalysed by enoyl-[acyl-carrier protein] reductase I: HW278_09615; enoyl-[acyl-carrier protein] reductase II: HW278_01595.
  Long-chain fatty acid => Long-chain acyl-CoA. ATP + Long-chain fatty acid + CoA <=> AMP + Diphosphate + Long-chain acyl-CoA (R00390, EC 6.2.1.3). Catalysed by long-chain-fatty-acid---CoA ligase: HW278_08985, HW278_09800.

Other genes on the map:
  HW278_03980: acyl carrier protein [K02078]
  HW278_04975: acyl carrier protein [K02078]
  HW278_08600: acyl carrier protein [K02078]

Modules complete in this genome:
  beta-Oxidation, acyl-CoA synthesis (M00086)
  Fatty acid biosynthesis, initiation (M00082)
  Fatty acid biosynthesis, elongation (M00083)
